A KEGG organism pathway
Organism: Streptomyces spinosirectus (Prokaryotes > Bacteria > Actinomycetota > Streptomyces) (part 2 of 3)
Genes are placed on KEGG's reference pathway by orthology. The organism may not use every step.

Reaction sequence 20 (genes listed for only part of it)
Step 2: dTDP-3,4-dioxo-2,6-dideoxy-D-glucose <=> dTDP-4-oxo-2,6-dideoxy-D-glucose. dTDP-3,4-dioxo-2,6-dideoxy-D-glucose + NADPH + H+ <=> dTDP-4-oxo-2,6-dideoxy-D-glucose + NADP+ (R05526, EC 1.1.1.384). Catalysed by dTDP-3,4-didehydro-2,6-dideoxy-alpha-D-glucose 3-reductase: LXH13_14105.
Step 3: dTDP-4-oxo-2,6-dideoxy-D-glucose <=> dTDP-4-oxo-2,3,6-trideoxy-D-glucose. dTDP-4-oxo-2,6-dideoxy-D-glucose + Reduced ferredoxin + H+ <=> dTDP-4-oxo-2,3,6-trideoxy-D-glucose + H2O + Oxidized ferredoxin (R08930, EC 4.2.1.164). Catalysed by dTDP-4-dehydro-2,6-dideoxy-D-glucose 3-dehydratase: rfbH (LXH13_14095).
Step 4: dTDP-4-oxo-2,3,6-trideoxy-D-glucose <=> dTDP-4-amino-2,3,4,6-tetradeoxy-D-glucose. Reaction R08931. No gene is listed for this step.
Step 5: dTDP-4-amino-2,3,4,6-tetradeoxy-D-glucose <=> dTDP-D-forosamine. Reaction R08932. No gene is listed for this step.

Reaction sequence 21 (genes listed for only part of it)
Step 1: L-Glutamate + L-Cysteine => gamma-L-Glutamyl-L-cysteine. ATP + L-Glutamate + L-Cysteine <=> ADP + Orthophosphate + gamma-L-Glutamyl-L-cysteine (R00894, EC 6.3.2.2). Catalysed by glutamate---cysteine ligase: egtA (LXH13_34680).
Step 2: New starting compound: L-Histidine => Hercynine. L-Histidine + 3 S-Adenosyl-L-methionine + H+ <=> Hercynine + 3 S-Adenosyl-L-homocysteine (R01169, EC 2.1.1.44). Catalysed by L-histidine Nalpha-methyltransferase: egtD (LXH13_34665).
Step 3: gamma-L-Glutamyl-L-cysteine + Hercynine => gamma-L-Glutamyl-S-(hercyn-2-yl)-L-cysteine S-oxide. Hercynine + gamma-L-Glutamyl-L-cysteine + Oxygen <=> gamma-L-Glutamyl-S-(hercyn-2-yl)-L-cysteine S-oxide + H2O (R11013, EC 1.14.99.50). Catalysed by gamma-glutamyl hercynylcysteine S-oxide synthase: egtB (LXH13_34675).
Step 4: gamma-L-Glutamyl-S-(hercyn-2-yl)-L-cysteine S-oxide => S-(Hercyn-2-yl)-L-cysteine S-oxide. gamma-L-Glutamyl-S-(hercyn-2-yl)-L-cysteine S-oxide + H2O <=> S-(Hercyn-2-yl)-L-cysteine S-oxide + L-Glutamate (R11021, EC 3.5.1.118). Catalysed by gamma-glutamyl hercynylcysteine S-oxide hydrolase: egtC (LXH13_34670).
Step 5: S-(Hercyn-2-yl)-L-cysteine S-oxide => Ergothioneine. Reaction R11023. No gene is listed for this step.

Further reactions
  3-Oxo-OPC8-CoA <=> OPC6-CoA. OPC6-CoA + Acetyl-CoA <=> CoA + 3-Oxo-OPC8-CoA (R07891, EC 2.3.1.16). Catalysed by acetyl-CoA acyltransferase: LXH13_06500, LXH13_12465, LXH13_30170.
  3-Oxo-OPC6-CoA <=> OPC4-CoA. OPC4-CoA + Acetyl-CoA <=> CoA + 3-Oxo-OPC6-CoA (R07895, EC 2.3.1.16). Catalysed by acetyl-CoA acyltransferase: LXH13_06500, LXH13_12465, LXH13_30170.
  3-Oxo-OPC4-CoA <=> (+)-7-Isojasmonic acid CoA. (+)-7-Isojasmonic acid CoA + Acetyl-CoA <=> CoA + 3-Oxo-OPC4-CoA (R07899, EC 2.3.1.16). Catalysed by acetyl-CoA acyltransferase: LXH13_06500, LXH13_12465, LXH13_30170.
  Geranylgeranyl diphosphate <=> Prephytoene diphosphate. 2 Geranylgeranyl diphosphate <=> Diphosphate + Prephytoene diphosphate (R02065, EC 2.5.1.32). Catalysed by 15-cis-phytoene synthase: hpnD (LXH13_33330), LXH13_36910.
  Prephytoene diphosphate <=> 15-cis-Phytoene. Prephytoene diphosphate <=> Diphosphate + 15-cis-Phytoene (R04218, EC 2.5.1.32). Catalysed by 15-cis-phytoene synthase: hpnD, LXH13_36910.
  Acetyl-CoA <=> Acetoacetyl-CoA. 2 Acetyl-CoA <=> CoA + Acetoacetyl-CoA (R00238, EC 2.3.1.16, 2.3.1.9). Catalysed by acetyl-CoA C-acetyltransferase: LXH13_02955, LXH13_10630, LXH13_12625, LXH13_24290, LXH13_27285, LXH13_33200; acetyl-CoA acyltransferase: LXH13_06500, LXH13_12465, LXH13_30170.
  trans-Anhydromevalonate 5-phosphate <=> Isopentenyl phosphate. trans-Anhydromevalonate 5-phosphate <=> Isopentenyl phosphate + CO2 (R12895, EC 4.1.1.126). Catalysed by flavin prenyltransferase: LXH13_18280.
  Chorismate <=> 2-Amino-2-deoxyisochorismate. 2-Amino-2-deoxyisochorismate + L-Glutamate <=> Chorismate + L-Glutamine (R08956, EC 2.6.1.86). Catalysed by 2-amino-4-deoxychorismate synthase: LXH13_11150.
  (1R,6R)-6-Hydroxy-2-succinylcyclohexa-2,4-diene-1-carboxylate <=> 2-Succinylbenzoate. 2-Succinylbenzoate + H2O <=> (1R,6R)-6-Hydroxy-2-succinylcyclohexa-2,4-diene-1-carboxylate (R04031, EC 4.2.1.113). Catalysed by o-succinylbenzoate synthase: menC (LXH13_38630).
  2-Phosphoglycolate <=> Glycolate. 2-Phosphoglycolate + H2O <=> Glycolate + Orthophosphate (R01334, EC 3.1.3.18). Catalysed by phosphoglycolate phosphatase: LXH13_22805.
  Glycolate + Oxygen <=> Glyoxylate + Hydrogen peroxide (R00475, EC 1.1.3.15). Catalysed by glycolate dehydrogenase FAD-linked subunit: LXH13_25115.
  Hydrogen peroxide <=> Oxygen. 2 Hydrogen peroxide <=> Oxygen + 2 H2O (R00009, EC 1.11.1.6). Catalysed by catalase: LXH13_31205, LXH13_37495.
  Glycine <=> L-Serine. 5,10-Methylenetetrahydrofolate + Glycine + H2O <=> Tetrahydrofolate + L-Serine (R00945, EC 2.1.2.1). Catalysed by glycine hydroxymethyltransferase: LXH13_05215, LXH13_16695, LXH13_27095, LXH13_27660.
  Glycine <=> Ammonia. Glycine + Tetrahydrofolate + NAD+ <=> 5,10-Methylenetetrahydrofolate + Ammonia + CO2 + NADH + H+ (R01221, EC 1.4.1.27). Catalysed by glycine cleavage system P protein (glycine dehydrogenase): gcvP (LXH13_06760); dihydrolipoyl dehydrogenase: lpdA (LXH13_11450), lpdA (LXH13_30690), lpdA (LXH13_39230); glycine cleavage system T protein (aminomethyltransferase): gcvT (LXH13_27670); glycine cleavage system H protein: gcvH (LXH13_27665).
  Demethylmenaquinol <=> Menaquinol. Demethylmenaquinol + S-Adenosyl-L-methionine <=> Menaquinol + S-Adenosyl-L-homocysteine (R09736, EC 2.1.1.163). Catalysed by demethylmenaquinone methyltransferase / 2-methoxy-6-polyprenyl-1,4-benzoquinol methylase: LXH13_17925.
  4-Hydroxybenzoate + all-trans-Polyprenyl diphosphate <=> 4-Hydroxy-3-polyprenylbenzoate. all-trans-Polyprenyl diphosphate + 4-Hydroxybenzoate <=> 4-Hydroxy-3-polyprenylbenzoate + Diphosphate (R05000, EC 2.5.1.39). Catalysed by 4-hydroxybenzoate polyprenyltransferase: LXH13_18285.
  4-Hydroxy-3-polyprenylbenzoate <=> 2-Polyprenylphenol. 2-Polyprenylphenol + CO2 <=> 4-Hydroxy-3-polyprenylbenzoate (R04985, EC 4.1.1.98). Catalysed by 4-hydroxy-3-polyprenylbenzoate decarboxylase: LXH13_18290; flavin prenyltransferase: LXH13_18280.
  2-Methoxy-6-all-trans-polyprenyl-1,4-benzoquinol <=> 5-Methoxy-2-methyl-3-(all-trans-polyprenyl)benzene-1,4-diol. S-Adenosyl-L-methionine + 2-Methoxy-6-all-trans-polyprenyl-1,4-benzoquinol <=> S-Adenosyl-L-homocysteine + 5-Methoxy-2-methyl-3-(all-trans-polyprenyl)benzene-1,4-diol (R09737, EC 2.1.1.201). Catalysed by demethylmenaquinone methyltransferase / 2-methoxy-6-polyprenyl-1,4-benzoquinol methylase: LXH13_17925.
  Pretetramid <=> 6-Methylpretetramide. S-Adenosyl-L-methionine + Pretetramid <=> S-Adenosyl-L-homocysteine + 6-Methylpretetramide (R09189, EC 2.1.1.-). Catalysed by C-methyltransferase: LXH13_04675.
  6-Methylpretetramide <=> 4-Hydroxy-6-methylpretetramide. 6-Methylpretetramide + NADPH + Oxygen + H+ <=> 4-Hydroxy-6-methylpretetramide + NADP+ + H2O (R05463, EC 1.14.13.232). Catalysed by 6-methylpretetramide 4-monooxygenase: LXH13_13990.
  4-Hydroxy-6-methylpretetramide <=> 4-Keto-anhydrotetracycline. 4-Hydroxy-6-methylpretetramide + NADPH + Oxygen + H+ <=> 4-Keto-anhydrotetracycline + NADP+ + H2O (R05462, EC 1.14.13.233). Catalysed by 6-methylpretetramide 4-monooxygenase / 4-hydroxy-6-methylpretetramide 12a-monooxygenase: LXH13_14080.
  D-Fructose 6-phosphate <=> D-Mannose 6-phosphate. D-Mannose 6-phosphate <=> D-Fructose 6-phosphate (R00772, EC 5.3.1.8). Catalysed by mannose-6-phosphate isomerase: manA (LXH13_24620).
  D-Mannose 6-phosphate <=> D-Mannose 1-phosphate (R01818, EC 5.4.2.8). Catalysed by phosphomannomutase: LXH13_16230, LXH13_24605; mannose-1-phosphate guanylyltransferase / phosphomannomutase: LXH13_06810.
  D-Mannose 1-phosphate <=> GDP-mannose. GTP + D-Mannose 1-phosphate <=> Diphosphate + GDP-mannose (R00885, EC 2.7.7.13). Catalysed by mannose-1-phosphate guanylyltransferase: LXH13_24550; mannose-1-phosphate guanylyltransferase / phosphomannomutase: LXH13_06810.
  L-Galactose <=> L-Galactono-1,4-lactone. L-Galactose + NAD+ <=> L-Galactono-1,4-lactone + NADH + H+ (R07675, EC 1.1.1.122). Catalysed by D-threo-aldose 1-dehydrogenase: LXH13_34445.
  Anthranilate <=> Anthraniloyl-CoA. ATP + Anthranilate + CoA <=> AMP + Diphosphate + Anthraniloyl-CoA (R00982, EC 6.2.1.32). Catalysed by 2-aminobenzoate-CoA ligase: LXH13_30005.
  Anthraniloyl-CoA <=> 2-Methylquinolin-4-ol. Anthraniloyl-CoA + 2 Malonyl-CoA <=> 2-Methylquinolin-4-ol + 3 CO2 + 3 CoA (R12049, EC 2.3.1.-). Catalysed by acyl carrier protein: LXH13_12050, LXH13_12890.
  Indoleglycerol phosphate <=> Indole. Indoleglycerol phosphate <=> Indole + D-Glyceraldehyde 3-phosphate (R02340, EC 4.2.1.20). Catalysed by tryptophan synthase alpha chain: trpA; tryptophan synthase beta chain: trpB.
  L-Methionine <=> S-Adenosyl-L-methionine. Orthophosphate + Diphosphate + S-Adenosyl-L-methionine <=> ATP + L-Methionine + H2O (R00177, EC 2.5.1.6). Catalysed by S-adenosylmethionine synthetase: metK (LXH13_07280).
  L-4-Hydroxyphenylglycine + L-Arginine + L-Serine <=> Nocardicin G. 5 ATP + 3 L-4-Hydroxyphenylglycine + L-Arginine + L-Serine + H2O <=> 5 AMP + 5 Diphosphate + Nocardicin G + L-4-Hydroxyphenylglycyl-L-arginine (R10880). Catalysed by MbtH protein: LXH13_29760.
  O-Phospho-L-serine <=> N-[(2S)-2-Amino-2-carboxyethyl]-L-glutamate. O-Phospho-L-serine + L-Glutamate <=> N-[(2S)-2-Amino-2-carboxyethyl]-L-glutamate + Orthophosphate (R11705, EC 2.5.1.140). Catalysed by N-(2-amino-2-carboxyethyl)-L-glutamate synthase: sbnA (LXH13_30875).
  (S)-DNPA <=> 6-Deoxydihydrokalafungin (R06695). Catalysed by enoyl reductase: LXH13_18140.
  dTDP-3-methyl-4-oxo-2,6-dideoxy-D-glucose <=> dTDP-3-methyl-4-oxo-2,6-dideoxy-L-allose (R08934, EC 5.1.3.-). Catalysed by NDP-hexose 5-epimerase: LXH13_14085.
  2-Hydroxy-5-methyl-1-naphthoate <=> 2,7-Dihydroxy-5-methyl-1-naphthoate. 2-Hydroxy-5-methyl-1-naphthoate + 2 Reduced ferredoxin + 2 H+ + Oxygen <=> 2,7-Dihydroxy-5-methyl-1-naphthoate + 2 Oxidized ferredoxin + H2O (R10796, EC 1.14.15.31). Catalysed by 2-hydroxy-5-methyl-1-naphthoate 7-hydroxylase: LXH13_22925.
  (S)-beta-Tyrosyl-[pcp] <=> (S)-3-Chloro-beta-tyrosyl-[pcp]. (S)-beta-Tyrosyl-[pcp] + FADH2 + Cl- + Oxygen + H+ <=> (S)-3-Chloro-beta-tyrosyl-[pcp] + FAD + 2 H2O (R11368, EC 1.14.19.-). Catalysed by FAD-dependent halogenase: LXH13_04640.
  (R)-2-Aza-beta-tyrosyl-[pcp] <=> (R)-2-Aza-3-chloro-beta-tyrosyl-[pcp]. (R)-2-Aza-beta-tyrosyl-[pcp] + FADH2 + Cl- + Oxygen + H+ <=> (R)-2-Aza-3-chloro-beta-tyrosyl-[pcp] + FAD + 2 H2O (R11393, EC 1.14.19.-). Catalysed by FAD-dependent halogenase: LXH13_04640.
  Fe-coproporphyrin III <=> Heme. Fe-coproporphyrin III + 2 Hydrogen peroxide <=> Heme + 2 CO2 + 4 H2O (R11522, EC 1.3.98.5). Catalysed by hydrogen peroxide-dependent heme synthase: LXH13_30220.
  L-Arogenate <=> L-Phenylalanine. L-Arogenate <=> L-Phenylalanine + H2O + CO2 (R00691, EC 4.2.1.51). Catalysed by prephenate dehydratase: LXH13_00625, pheA.
  O-Acetyl-L-serine + Hydrogen sulfide <=> L-Cysteine. O-Acetyl-L-serine + Hydrogen sulfide <=> L-Cysteine + Acetate (R00897, EC 2.5.1.47). Catalysed by cysteine synthase: LXH13_03660.
  3-Dehydroshikimate <=> 3,4-Dihydroxybenzoate. 3-Dehydroshikimate <=> 3,4-Dihydroxybenzoate + H2O (R01627, EC 4.2.1.118). Catalysed by 3-dehydroshikimate dehydratase: LXH13_32580.
  L-Lysine <=> Cadaverine. L-Lysine <=> Cadaverine + CO2 (R00462, EC 4.1.1.18). Catalysed by lysine decarboxylase: desA (LXH13_15500).
  Cadaverine => N-Hydroxycadaverine. Cadaverine + FADH2 + Oxygen <=> N-Hydroxycadaverine + FAD + H2O (R13598, EC 1.14.13.-). Catalysed by putrescine/cadaverine/1,3-diaminopropane N-hydroxylase: LXH13_10555, LXH13_15505.
  trans,trans-Farnesyl diphosphate <=> di-trans,poly-cis-Undecaprenyl diphosphate. trans,trans-Farnesyl diphosphate + 8 Isopentenyl diphosphate <=> di-trans,poly-cis-Undecaprenyl diphosphate + 8 Diphosphate (R06447, EC 2.5.1.31). Catalysed by undecaprenyl diphosphate synthase: LXH13_13525.
  trans,trans-Farnesyl diphosphate <=> (1E,4S,5E,7R)-Germacra-1(10),5-dien-11-ol. trans,trans-Farnesyl diphosphate + H2O <=> (1E,4S,5E,7R)-Germacra-1(10),5-dien-11-ol + Diphosphate (R07647, EC 4.2.3.22). Catalysed by germacradienol/geosmin synthase: LXH13_30640.
  (1E,4S,5E,7R)-Germacra-1(10),5-dien-11-ol <=> Geosmin. (1E,4S,5E,7R)-Germacra-1(10),5-dien-11-ol + H2O <=> Geosmin + Acetone (R09487, EC 4.1.99.16). Catalysed by germacradienol/geosmin synthase: LXH13_30640.
  Acyl-carrier protein + Malonyl-CoA <=> Malonyl-[acyl-carrier protein]. Malonyl-CoA + Acyl-carrier protein <=> CoA + Malonyl-[acyl-carrier protein] (R01626, EC 2.3.1.39). Catalysed by [acyl-carrier-protein] S-malonyltransferase: LXH13_12880.
  Ultra-long-chain mono-unsaturated trans-2-enoyl-[acyl-carrier protein] <=> Ultra-long-chain mono-unsaturated acyl-[acyl-carrier protein]. Ultra-long-chain mono-unsaturated acyl-[acyl-carrier protein] + NAD+ <=> Ultra-long-chain mono-unsaturated trans-2-enoyl-[acyl-carrier protein] + NADH + H+ (R13269, EC 1.3.1.118). Catalysed by meromycolic acid enoyl-[acyl-carrier protein] reductase: fabI (LXH13_09345).
  Ultra-long-chain di-unsaturated trans-2-enoyl-[acyl-carrier protein] <=> Ultra-long-chain di-unsaturated acyl-[acyl-carrier protein]. Ultra-long-chain di-unsaturated acyl-[acyl-carrier protein] + NAD+ <=> Ultra-long-chain di-unsaturated trans-2-enoyl-[acyl-carrier protein] + NADH + H+ (R13273, EC 1.3.1.118). Catalysed by meromycolic acid enoyl-[acyl-carrier protein] reductase: fabI.
  Propanoyl-CoA + Malonyl-CoA <=> 3,5,7,9,11,13,15,17,19-Nonaoxo-henicosanoyl-[acp]. Propanoyl-CoA + 9 Malonyl-CoA + Acyl-carrier protein <=> 3,5,7,9,11,13,15,17,19-Nonaoxo-henicosanoyl-[acp] + 9 CO2 + 9 CoA (R06644, EC 2.3.1.-). Catalysed by minimal PKS ketosynthase (KS/KS alpha): LXH13_13940; minimal PKS chain-length factor (CLF/KS beta): LXH13_13945; minimal PKS acyl carrier protein: LXH13_13950.
  7,9,12-Decaketide intermediate 4 <=> 7,9,12-Decaketide intermediate 5. 7,9,12-Decaketide intermediate 4 + NADPH + H+ <=> 7,9,12-Decaketide intermediate 5 + NADP+ (R09264, EC 1.1.1.-). Catalysed by ketoreductase: fabG.
  7,9,12-Decaketide intermediate 6 <=> 12-Deoxyaklanonic acid (R09326). Catalysed by cyclase: LXH13_13930.
  Acetyl-CoA <=> Malonyl-CoA. ATP + Acetyl-CoA + HCO3- <=> ADP + Orthophosphate + Malonyl-CoA (R00742, EC 6.4.1.2). Catalysed by acetyl-CoA/propionyl-CoA/long-chain acyl-CoA carboxylase, biotin carboxylase, biotin carboxyl carrier protein: LXH13_16195.
  Acetaldehyde <=> Acetate. Acetaldehyde + NAD+ + H2O <=> Acetate + NADH + H+ (R00710, EC 1.2.1.3). Catalysed by aldehyde dehydrogenase (NAD+): LXH13_01685, LXH13_02645, LXH13_08705, LXH13_12540, LXH13_16250, LXH13_18995.
  Acetate <=> Acetyl-CoA. ATP + Acetate + CoA <=> AMP + Diphosphate + Acetyl-CoA (R00235, EC 6.2.1.1). Catalysed by acetyl-CoA synthetase: acs (LXH13_10375), acs (LXH13_19210), LXH13_31175.
  Propanoyl-CoA + Acetyl-CoA <=> 2-Methylacetoacetyl-CoA. Propanoyl-CoA + Acetyl-CoA <=> CoA + 2-Methylacetoacetyl-CoA (R00927, EC 2.3.1.16). Catalysed by acetyl-CoA acyltransferase: LXH13_06500, LXH13_12465, LXH13_30170.
  cis-beta-D-Glucosyl-2-hydroxycinnamate <=> cis-2-Hydroxycinnamate. cis-beta-D-Glucosyl-2-hydroxycinnamate + H2O <=> cis-2-Hydroxycinnamate + D-Glucose (R04998, EC 3.2.1.21). Catalysed by beta-glucosidase: LXH13_00905, LXH13_05975, LXH13_12915, LXH13_28740; beta-glucosidase: LXH13_01055, LXH13_13680, LXH13_15600, LXH13_32350, LXH13_33595.
  Acetaldehyde <=> Acetate. Acetaldehyde + NADP+ + H2O <=> Acetate + NADPH + H+ (R00711, EC 1.2.1.-). Catalysed by aldehyde dehydrogenase: LXH13_04995.
  Malonyl-CoA <=> Dodecanoyl-[acyl-carrier protein]. Malonyl-CoA + Acetyl-CoA <=> Dodecanoyl-[acyl-carrier protein] (R11671). Catalysed by 3-oxoacyl-[acyl-carrier protein] reductase: LXH13_00230, LXH13_01895, LXH13_05865, fabG (LXH13_06575), fabG (LXH13_09350), LXH13_09440, LXH13_10640, fabG (LXH13_12020), LXH13_18240, LXH13_29045, LXH13_31360, LXH13_34105, LXH13_35455; [acyl-carrier-protein] S-malonyltransferase: LXH13_12880.
  L-Aspartate <=> Oxaloacetate. L-Aspartate + 2-Oxoglutarate <=> Oxaloacetate + L-Glutamate (R00355, EC 2.6.1.1). Catalysed by aspartate aminotransferase: LXH13_17495.
  Phosphoenolpyruvate + Glycerone <=> Pyruvate + Glycerone phosphate (R01012, EC 2.7.1.121). Catalysed by phosphoenolpyruvate---glycerone phosphotransferase subunit DhaK: dhaK (LXH13_03070).
  Glycerone phosphate <=> sn-Glycerol 1-phosphate. sn-Glycerol 1-phosphate + NAD+ <=> Glycerone phosphate + NADH + H+ (R05679, EC 1.1.1.261). Catalysed by glycerol-1-phosphate dehydrogenase [NAD(P)+]: LXH13_33300.
  Glycerone phosphate <=> sn-Glycerol 1-phosphate. sn-Glycerol 1-phosphate + NADP+ <=> Glycerone phosphate + NADPH + H+ (R05680, EC 1.1.1.261). Catalysed by glycerol-1-phosphate dehydrogenase [NAD(P)+]: LXH13_33300.
  Pyruvate <=> Phosphoenolpyruvate. ATP + Pyruvate <=> ADP + Phosphoenolpyruvate (R00200, EC 2.7.1.40). Catalysed by pyruvate kinase: pyk (LXH13_10545), pyk (LXH13_27370).
  Pyruvate <=> Acetyl-CoA. Pyruvate + CoA + NAD+ <=> Acetyl-CoA + CO2 + NADH + H+ (R00209, EC 1.2.1.104). Catalysed by pyruvate dehydrogenase E1 component: aceE (LXH13_11465), aceE (LXH13_12815); dihydrolipoyl dehydrogenase: lpdA; pyruvate dehydrogenase E2 component (dihydrolipoyllysine-residue acetyltransferase): sucB (LXH13_11455), LXH13_37965.
  Pyruvate <=> Acetyl-CoA. 2 Reduced ferredoxin + Acetyl-CoA + CO2 + 2 H+ <=> 2 Oxidized ferredoxin + Pyruvate + CoA (R01196, EC 1.2.7.11). Catalysed by 2-oxoglutarate/2-oxoacid ferredoxin oxidoreductase subunit alpha: LXH13_17700; 2-oxoglutarate/2-oxoacid ferredoxin oxidoreductase subunit beta: LXH13_17705.
  Oxaloacetate <=> Phosphoenolpyruvate. GTP + Oxaloacetate <=> GDP + Phosphoenolpyruvate + CO2 (R00431, EC 4.1.1.32). Catalysed by phosphoenolpyruvate carboxykinase (GTP): LXH13_15915.
  Oxaloacetate <=> Phosphoenolpyruvate. ITP + Oxaloacetate <=> IDP + Phosphoenolpyruvate + CO2 (R00726, EC 4.1.1.32). Catalysed by phosphoenolpyruvate carboxykinase (GTP): LXH13_15915.
  4-Coumarate <=> 4-Hydroxystyrene. 4-Coumarate <=> 4-Hydroxystyrene + CO2 (R02952, EC 4.1.1.102). Catalysed by flavin prenyltransferase: LXH13_18280.
  Sinapyl alcohol <=> Syringyl lignin (R03919, EC 1.11.1.21). Catalysed by catalase-peroxidase: katG (LXH13_29855).
  Dopamine <=> 3,4-Dihydroxyphenylacetaldehyde. Dopamine + H2O + Oxygen <=> 3,4-Dihydroxyphenylacetaldehyde + Ammonia + Hydrogen peroxide (R04300, EC 1.4.3.21, 1.4.3.4). Catalysed by monoamine oxidase: LXH13_03530, LXH13_23210; primary-amine oxidase: LXH13_30715.
  Chlorobiocic acid <=> Novclobiocin 105. Chlorobiocic acid + dTDP-5-dimethyl-L-lyxose <=> Novclobiocin 105 + dTDP (R06773). Catalysed by L-demethylnoviosyl transferase: LXH13_14010, LXH13_14045.
  Novobiocic acid <=> Demethyldecarbamoylnovobiocin. Novobiocic acid + dTDP-5-dimethyl-L-lyxose <=> Demethyldecarbamoylnovobiocin + dTDP (R06770, EC 2.4.1.302). Catalysed by L-demethylnoviosyl transferase: LXH13_14010, LXH13_14045.
  L-Tyrosine <=> 3,4-Dihydroxy-L-phenylalanine. L-Tyrosine + Oxygen <=> 3,4-Dihydroxy-L-phenylalanine + H2O (R00731, EC 1.14.18.1). Catalysed by tyrosinase: LXH13_15105.
  L-Tyrosine <=> 3-(4-Hydroxyphenyl)pyruvate. L-Tyrosine + 2-Oxoglutarate <=> 3-(4-Hydroxyphenyl)pyruvate + L-Glutamate (R00734, EC 2.6.1.1, 2.6.1.9). Catalysed by aspartate aminotransferase: LXH13_17495; histidinol-phosphate aminotransferase: cobC, LXH13_10815, hisC.
  Tyramine <=> Dopamine. Tyramine + Oxygen + NADH + H+ <=> Dopamine + NAD+ + H2O (R02383, EC 1.14.18.1). Catalysed by tyrosinase: LXH13_15105.
  Coumermic acid <=> Coumermycin D. Coumermic acid + 2 dTDP-5-dimethyl-L-lyxose + 2 S-Adenosyl-L-methionine <=> Coumermycin D + 2 dTDP + 2 S-Adenosyl-L-homocysteine (R06767). Catalysed by L-demethylnoviosyl transferase: LXH13_14010, LXH13_14045.
  Coniferyl alcohol <=> Guaiacyl lignin (R02596, EC 1.11.1.21). Catalysed by catalase-peroxidase: katG.
  4-Coumaryl alcohol <=> p-Hydroxyphenyl lignin (R04007, EC 1.11.1.21). Catalysed by catalase-peroxidase: katG.
  Isopentenyl diphosphate + Geranyl diphosphate <=> 2-cis,6-trans-Farnesyl diphosphate. Geranyl diphosphate + Isopentenyl diphosphate <=> 2-cis,6-trans-Farnesyl diphosphate + Diphosphate (R08528, EC 2.5.1.68). Catalysed by short-chain Z-isoprenyl diphosphate synthase: LXH13_25615.
  Dimethylallyl diphosphate <=> tRNA containing 6-isopentenyladenosine. Dimethylallyl diphosphate + tRNA adenine <=> Diphosphate + tRNA containing 6-isopentenyladenosine (R01122, EC 2.5.1.75). Catalysed by tRNA dimethylallyltransferase: miaA (LXH13_29180).
  Dimethylallyl diphosphate <=> 1-Hydroxy-2-methyl-2-butenyl 4-diphosphate. Dimethylallyl diphosphate + 2 Oxidized ferredoxin + H2O <=> 1-Hydroxy-2-methyl-2-butenyl 4-diphosphate + 2 Reduced ferredoxin + 2 H+ (R08210, EC 1.17.7.4). Catalysed by 4-hydroxy-3-methylbut-2-en-1-yl diphosphate reductase: LXH13_25725.
  Chorismate <=> 3-[(1-Carboxyvinyl)oxy]benzoate. Chorismate <=> 3-[(1-Carboxyvinyl)oxy]benzoate + H2O (R10666, EC 4.2.1.151). Catalysed by chorismate dehydratase: LXH13_18190.
  3-[(1-Carboxyvinyl)oxy]benzoate <=> 6-Amino-6-deoxyfutalosine. S-Adenosyl-L-methionine + 3-[(1-Carboxyvinyl)oxy]benzoate + H2O <=> 6-Amino-6-deoxyfutalosine + L-Methionine + HCO3- (R10667, EC 2.5.1.120). Catalysed by aminodeoxyfutalosine synthase: mqnE (LXH13_18270).
  Dehypoxanthine futalosine <=> Cyclic dehypoxanthine futalosine. Dehypoxanthine futalosine + S-Adenosyl-L-methionine <=> Cyclic dehypoxanthine futalosine + 5'-Deoxyadenosine + L-Methionine (R08588, EC 1.21.98.1). Catalysed by cyclic dehypoxanthinyl futalosine synthase: mqnC (LXH13_17955).
  Cyclic dehypoxanthine futalosine <=> 1,4-Dihydroxy-6-naphthoate. Cyclic dehypoxanthine futalosine <=> 1,4-Dihydroxy-6-naphthoate + Glycerone (R08589, EC 4.1.99.29). Catalysed by 5,8-dihydroxy-2-naphthoate synthase: LXH13_22820.
  Menaquinone <=> Menaquinol. Menaquinone + H+ + NADH <=> Menaquinol + NAD+ (R02964, EC 1.6.5.2). Catalysed by NAD(P)H dehydrogenase (quinone): LXH13_17715.
  6-Amino-6-deoxyfutalosine <=> Futalosine. 6-Amino-6-deoxyfutalosine + H2O <=> Futalosine + Ammonia (R10695, EC 3.5.4.40). Catalysed by aminodeoxyfutalosine deaminase: LXH13_28655.
  Futalosine <=> Dehypoxanthine futalosine. Futalosine + H2O <=> Dehypoxanthine futalosine + Hypoxanthine (R08587, EC 3.2.2.26). Catalysed by futalosine hydrolase: LXH13_22825.
  Phylloquinol <=> Phylloquinone. Phylloquinone + NADH + H+ <=> Phylloquinol + NAD+ (R03816, EC 1.6.5.2). Catalysed by NAD(P)H dehydrogenase (quinone): LXH13_17715.
  L-Valine <=> 3-Methyl-2-oxobutanoic acid. L-Valine + Pyruvate <=> 3-Methyl-2-oxobutanoic acid + L-Alanine (R01215, EC 2.6.1.66). Catalysed by alanine-synthesizing transaminase: LXH13_15900, LXH13_31295.
  L-Valine <=> 3-Methyl-2-oxobutanoic acid. L-Valine + H2O + NAD+ <=> 3-Methyl-2-oxobutanoic acid + Ammonia + NADH + H+ (R01434, EC 1.4.1.23, 1.4.1.9). Catalysed by leucine dehydrogenase: LXH13_36830; valine dehydrogenase (NAD+): LXH13_21680.
  L-Isoleucine <=> (S)-3-Methyl-2-oxopentanoic acid. L-Isoleucine + NAD+ + H2O <=> (S)-3-Methyl-2-oxopentanoic acid + Ammonia + NADH + H+ (R02196, EC 1.4.1.9). Catalysed by leucine dehydrogenase: LXH13_36830.
  2-Oxoglutarate <=> Succinyl-CoA. 2 Reduced ferredoxin + Succinyl-CoA + CO2 + 2 H+ <=> 2 Oxidized ferredoxin + 2-Oxoglutarate + CoA (R01197, EC 1.2.7.11, 1.2.7.3). Catalysed by 2-oxoglutarate/2-oxoacid ferredoxin oxidoreductase subunit alpha: LXH13_17700; 2-oxoglutarate/2-oxoacid ferredoxin oxidoreductase subunit beta: LXH13_17705.
  2-Oxoglutarate <=> Succinyl-CoA. 2-Oxoglutarate + CoA + NAD+ <=> Succinyl-CoA + CO2 + NADH + H+ (R08549, EC 1.2.1.105). Catalysed by dihydrolipoyl dehydrogenase: lpdA; multifunctional 2-oxoglutarate metabolism enzyme: LXH13_26820.
  L-Glutamate <=> 2-Oxoglutarate. 2 L-Glutamate + NADP+ <=> L-Glutamine + 2-Oxoglutarate + NADPH + H+ (R00114, EC 1.4.1.13). Catalysed by glutamate synthase (NADPH) large chain: gltB (LXH13_10675); glutamate synthase (NADPH) small chain: LXH13_10285, LXH13_10670.
  L-Glutamate <=> L-Glutamyl 5-phosphate. ATP + L-Glutamate <=> ADP + L-Glutamyl 5-phosphate (R00239, EC 2.7.2.11). Catalysed by glutamate 5-kinase: proB (LXH13_14245).
  L-Glutamate <=> N-Acetyl-L-glutamate. Acetyl-CoA + L-Glutamate <=> CoA + N-Acetyl-L-glutamate (R00259, EC 2.3.1.1). Catalysed by amino-acid N-acetyltransferase: LXH13_18790; glutamate N-acetyltransferase / amino-acid N-acetyltransferase: argJ (LXH13_07875); N-acetylglutamate synthase: LXH13_26085.
  N-Acetyl-L-glutamate <=> N-Acetyl-L-glutamate 5-phosphate. ATP + N-Acetyl-L-glutamate <=> ADP + N-Acetyl-L-glutamate 5-phosphate (R02649, EC 2.7.2.8). Catalysed by acetylglutamate kinase: argB (LXH13_07870).
  L-Glutamate + L-Aspartate 4-semialdehyde <=> 2-Oxoglutarate + L-2,4-Diaminobutanoate (R06977, EC 2.6.1.76). Catalysed by diaminobutyrate-2-oxoglutarate transaminase: ectB (LXH13_09625), LXH13_29220.
  Links L-2,4-Diaminobutanoate and 1,3-Diaminopropane. L-2,4-Diaminobutanoate <=> 1,3-Diaminopropane + CO2 (R07650, EC 4.1.1.86). Catalysed by L-2,4-diaminobutyrate decarboxylase: LXH13_10560, desA.
  Uroporphyrinogen I <=> Coproporphyrinogen I. Uroporphyrinogen I <=> Coproporphyrinogen I + 4 CO2 (R04972, EC 4.1.1.37). Catalysed by uroporphyrinogen decarboxylase: hemE.
  Coproporphyrinogen III <=> Coproporphyrin III. Coproporphyrinogen III + 3 Oxygen <=> Coproporphyrin III + 3 Hydrogen peroxide (R04178, EC 1.3.3.15). Catalysed by protoporphyrinogen/coproporphyrinogen III oxidase: hemG.
  Protoporphyrin <=> Magnesium protoporphyrin. ATP + Protoporphyrin + Magnesium cation + H2O <=> ADP + Orthophosphate + Magnesium protoporphyrin + 2 H+ (R03877, EC 6.6.1.1). Catalysed by magnesium chelatase subunit D: LXH13_09535.
  Heme <=> Heme O. Heme + H2O + trans,trans-Farnesyl diphosphate <=> Heme O + Diphosphate (R07411, EC 2.5.1.141). Catalysed by heme o synthase: LXH13_10015.
  Heme O <=> Heme A. Heme O + H2O + 2 Acceptor <=> Heme A + 2 Reduced acceptor (R07412, EC 1.17.99.9). Catalysed by heme a synthase: LXH13_10000.
  3-Phospho-D-glycerate <=> 3-Phospho-D-glyceroyl phosphate. ATP + 3-Phospho-D-glycerate <=> ADP + 3-Phospho-D-glyceroyl phosphate (R01512, EC 2.7.2.3). Catalysed by phosphoglycerate kinase: LXH13_10115.
  3-Phospho-D-glycerate <=> 3-Phosphonooxypyruvate. 3-Phospho-D-glycerate + NAD+ <=> 3-Phosphonooxypyruvate + NADH + H+ (R01513, EC 1.1.1.95). Catalysed by D-3-phosphoglycerate dehydrogenase / 2-oxoglutarate reductase: LXH13_14685, serA (LXH13_27915).
  L-Serine <=> Pyruvate. L-Serine <=> Pyruvate + Ammonia (R00220, EC 4.3.1.17, 4.3.1.19). Catalysed by L-serine dehydratase: LXH13_27655; threonine dehydratase: LXH13_02410, ilvA (LXH13_16030), LXH13_37160.
  L-Serine <=> O-Phospho-L-serine. O-Phospho-L-serine + H2O <=> L-Serine + Orthophosphate (R00582, EC 3.1.3.3). Catalysed by phosphoserine phosphatase: serB (LXH13_09315), LXH13_20755.
  O-Phospho-L-serine <=> 3-Phosphonooxypyruvate. O-Phospho-L-serine + 2-Oxoglutarate <=> 3-Phosphonooxypyruvate + L-Glutamate (R04173, EC 2.6.1.52). Catalysed by phosphoserine aminotransferase: serC (LXH13_22920).
  L-Serine <=> L-Cysteine. L-Serine + Hydrogen sulfide <=> L-Cysteine + H2O (R00891, EC 4.2.1.22). Catalysed by cystathionine beta-synthase: LXH13_24300.
  L-Serine <=> L-Cystathionine. L-Serine + L-Homocysteine <=> L-Cystathionine + H2O (R01290, EC 4.2.1.22). Catalysed by cystathionine beta-synthase: LXH13_24300.
  L-Cystathionine <=> L-Cysteine. L-Cystathionine + H2O <=> L-Cysteine + Ammonia + 2-Oxobutanoate (R01001, EC 4.4.1.1). Catalysed by cystathionine gamma-lyase: LXH13_20770.
  L-Cystathionine <=> L-Homocysteine. L-Cystathionine + H2O <=> L-Homocysteine + Ammonia + Pyruvate (R01286, EC 4.4.1.13). Catalysed by cysteine-S-conjugate beta-lyase: LXH13_36320.
  L-Homocysteine <=> L-Methionine. 5-Methyltetrahydrofolate + L-Homocysteine <=> Tetrahydrofolate + L-Methionine (R00946, EC 2.1.1.13). Catalysed by 5-methyltetrahydrofolate--homocysteine methyltransferase: metH (LXH13_08285).
  2-(2'-Methylthio)ethylmalic acid <=> 3-(2'-Methylthio)ethylmalic acid (R08620, EC 4.2.1.170). Catalysed by 3-isopropylmalate/(R)-2-methylmalate dehydratase large subunit: leuC.
  2-Oxo-5-methylthiopentanoic acid <=> Homomethionine. 2-Oxo-5-methylthiopentanoic acid + L-Amino acid <=> Homomethionine + 2-Oxo acid (R08622, EC 2.6.1.-). Catalysed by branched-chain amino acid aminotransferase: LXH13_07650, LXH13_27965.
  L-Homocysteine <=> L-Methionine. 5-Methyltetrahydropteroyltri-L-glutamate + L-Homocysteine <=> Tetrahydropteroyltri-L-glutamate + L-Methionine (R04405, EC 2.1.1.14). Catalysed by 5-methyltetrahydropteroyltriglutamate--homocysteine methyltransferase: metE (LXH13_34230).
  L-Homocysteine <=> L-Methionine. S-Methyl-L-methionine + L-Homocysteine <=> 2 L-Methionine (R11063, EC 2.1.1.10). Catalysed by homocysteine S-methyltransferase: mmuM (LXH13_30930).
  D-Glycerate <=> 2-Phospho-D-glycerate. D-Glycerate + ATP <=> 2-Phospho-D-glycerate + ADP (R08572, EC 2.7.1.165). Catalysed by glycerate 2-kinase: LXH13_31635.
  2-Phospho-D-glycerate <=> Phosphoenolpyruvate. 2-Phospho-D-glycerate <=> Phosphoenolpyruvate + H2O (R00658, EC 4.2.1.11). Catalysed by enolase 1/2/3: eno (LXH13_24220).
  2-Phospho-D-glycerate <=> 3-Phospho-D-glycerate (R01518, EC 5.4.2.11). Catalysed by 2,3-bisphosphoglycerate-dependent phosphoglycerate mutase: LXH13_02875, LXH13_22390.
  Ammonia <=> L-Glutamine. L-Glutamine + H2O <=> L-Glutamate + Ammonia (R00256, EC 3.5.1.2, 6.3.5.5). Catalysed by glutaminase: LXH13_03325; carbamoyl-phosphate synthase large subunit: carB; carbamoyl-phosphate synthase small subunit: carA; phosphoribosylformylglycinamidine synthase subunit PurQ / glutaminase: purQ (LXH13_21635).
  Acarbose <=> Acarbose 7IV-phosphate. ATP + Acarbose <=> ADP + Acarbose 7IV-phosphate (R11184, EC 2.7.1.187). Catalysed by acarbose 7IV-phosphotransferase: LXH13_33225.
  L-Proline <=> (S)-1-Pyrroline-5-carboxylate. L-Proline + NAD+ <=> (S)-1-Pyrroline-5-carboxylate + NADH + H+ (R01248, EC 1.5.1.2). Catalysed by pyrroline-5-carboxylate reductase: proC (LXH13_18650).
  L-Proline <=> (S)-1-Pyrroline-5-carboxylate. L-Proline + NADP+ <=> (S)-1-Pyrroline-5-carboxylate + NADPH + H+ (R01251, EC 1.5.1.2). Catalysed by pyrroline-5-carboxylate reductase: proC.
  L-Proline <=> (S)-1-Pyrroline-5-carboxylate. L-Proline + Quinone <=> (S)-1-Pyrroline-5-carboxylate + Hydroquinone (R01253, EC 1.5.5.2). Catalysed by proline dehydrogenase: LXH13_27945.
  ATP + Glycerol <=> ADP + sn-Glycerol 3-phosphate (R00847, EC 2.7.1.30). Catalysed by glycerol kinase: glpK (LXH13_06895), glpK (LXH13_08300).
  Links sn-Glycerol 3-phosphate and Glycerol. sn-Glycerol 3-phosphate + H2O <=> Glycerol + Orthophosphate (R00841, EC 3.1.3.21). Catalysed by glycerol-1-phosphatase: LXH13_09200.
  Links D-Glyceraldehyde and D-Glycerate. D-Glyceraldehyde + NAD+ + H2O <=> D-Glycerate + NADH + H+ (R01752, EC 1.2.1.3). Catalysed by aldehyde dehydrogenase (NAD+): LXH13_01685, LXH13_02645, LXH13_08705, LXH13_12540, LXH13_16250, LXH13_18995.
  CDP-diacylglycerol <=> Phosphatidylserine. CDP-diacylglycerol + L-Serine <=> CMP + Phosphatidylserine (R01800, EC 2.7.8.8). Catalysed by CDP-diacylglycerol---serine O-phosphatidyltransferase: pssA (LXH13_31670).
  Phosphatidylserine <=> Phosphatidylethanolamine. Phosphatidylserine <=> Phosphatidylethanolamine + CO2 (R02055, EC 4.1.1.65). Catalysed by phosphatidylserine decarboxylase: LXH13_31675.

This pathway is Biosynthesis of secondary metabolites - Streptomyces spinosirectus.
KEGG pathway sspn01110
